Path2Models BMID000000140700: beta-Alanine metabolism
Organism: Burkholderia pseudomallei (strain K96243)
12 reactions and 33 genes.
The model assigns no subsystems; reactions are grouped by the KEGG pathway of their KEGG reaction, so a group may be only a fragment of its pathway. Arrows are two-way because the pipeline did not curate directions.

reaction | equation | compartment | EC | gene rule | PMID
N-Carbamoyl-beta-alanine amidohydrolase | 2 H(+) + H2O + N-carbamoyl-beta-alaninate ⇌ CO(2) + beta-alanine zwitterion + NH4(+) | intracellular | 3.5.1.6 | BPSS1251 | -
L-Alanine:3-oxopropanoate aminotransferase | 3-oxopropanoate + L-alanine zwitterion ⇌ beta-alanine zwitterion + pyruvate | intracellular | 2.6.1.18 | BPSL2650 or BPSS0742 or BPSS0281 or MetaCyc_GJNI_4294_MONOMER | -
beta-alanine:2-oxoglutarate aminotransferase | 3-oxopropanoate + L-glutamate ⇌ beta-alanine zwitterion + 2-oxoglutarate | intracellular | 2.6.1.19, 2.6.1.55 | BPSS0281 or BPSL2650 or BPSS0742 or MetaCyc_GJNI_3815_MONOMER | -
(R)-Pantoate:beta-alanine ligase (AMP-forming) | H(+) + diphosphate(3-) + AMP + (R)-pantothenate ⇌ beta-alanine zwitterion + ATP + (R)-pantoate | intracellular | 6.3.2.1 | BPSL0991 or MetaCyc_GJNI_1010_MONOMER | -
L-aspartate 1-carboxy-lyase (beta-alanine-forming) | H(+) + L-aspartate(1-) ⇌ CO(2) + beta-alanine zwitterion | intracellular | 4.1.1.11, 4.1.1.15 | BPSL0990 or MetaCyc_GJNI_1009_MONOMER | -
3-aminopropanal:NAD+ oxidoreductase | H2O + 3-ammoniopropanal + NAD(+) ⇌ 2 H(+) + NADH(2-) + beta-alanine zwitterion | intracellular | 1.2.1.-, 1.2.1.19, 1.2.1.3, 1.2.1.5, 1.2.1.8 | BPSL1020 or BPSL1550 or BPSL3369 or BPSS0307 or BPSS1466 | -
4-aminobutanal:NAD+ 1-oxidoreductase | H2O + 4-ammoniobutanal + NAD(+) ⇌ 2 H(+) + NADH(2-) + 4-aminobutanoate | intracellular | 1.2.1.-, 1.2.1.19, 1.2.1.3 | BPSL1020 or BPSL1550 or BPSL3369 or BPSS0307 or BPSS1466 or MetaCyc_GJNI_3842_MONOMER | -
3-Oxopropanoate:NAD+ oxidoreductase (decarboxylating, CoA-acetylating) | CoA + 3-oxopropanoate + NAD(+) ⇌ NADH(2-) + CO(2) + acetyl-CoA(4-) | intracellular | 1.2.1.-, 1.2.1.18, 1.2.1.27 | BPSL3420 or BPSS0619 or BPSS0743 or MetaCyc_GJNI_4295_MONOMER | -
3-Oxopropanoate:NADP+ oxidoreductase (decarboxylating, CoA-acetylating) | CO(2) + acetyl-CoA(4-) + NADPH ⇌ CoA + 3-oxopropanoate + NADP(+) | intracellular | 1.2.1.-, 1.2.1.18 | BPSL3420 or BPSS0619 or BPSS0743 | -
S-adenosylmethioninamine:spermidine 3-aminopropyltransferase | H(+) + 5'-S-methyl-5'-thioadenosine + spermine(4+) ⇌ spermidine(3+) + S-adenosylmethioninaminium | intracellular | 2.5.1.16, 2.5.1.22 | BPSL2954 or BPSS1151 or MetaCyc_GJNI_3031_MONOMER | -
Propanoyl-CoA:(acceptor) 2,3-oxidoreductase | H(+) + propionyl-CoA(4-) + FAD ⇌ H(+) + FADH2 + acryloyl-CoA(4-) | intracellular | 1.3.8.7, 1.3.99.3 | BPSL0061 or BPSL0483 or BPSL0614 or BPSL1234 or BPSL2329 or BPSL2498 or BPSS2029 | -
3-Hydroxypropionyl-CoA hydro-lyase | H2O + acryloyl-CoA(4-) ⇌ 3-hydroxypropanoyl-CoA(4-) | intracellular | 4.2.1.116, 4.2.1.17 | BPSL0063 or BPSL0391 or BPSL3040 | -

Genes: BPSS1251, BPSL1020, BPSL1550, BPSL3369, BPSS0307, BPSS1466, MetaCyc_GJNI_3842_MONOMER, BPSL2954, BPSS1151, MetaCyc_GJNI_3031_MONOMER, BPSL0061, BPSL0483, BPSL0614, BPSL1234, BPSL2329, BPSL2498, BPSS2029, BPSL0063, BPSL0391, BPSL3040, BPSL3420, BPSS0619, BPSS0743, MetaCyc_GJNI_4295_MONOMER, BPSL2650, BPSS0742, BPSS0281, MetaCyc_GJNI_4294_MONOMER, MetaCyc_GJNI_3815_MONOMER, BPSL0991, MetaCyc_GJNI_1010_MONOMER, BPSL0990, MetaCyc_GJNI_1009_MONOMER